One subsystem of Bacteroides_thetaiotaomicron_VPI_5482.mat&Lactobacillus_plantarum_JDM1.mat (Aruldoss-Immanuel/Community_model), a genome-scale metabolic model of Bacteroides thetaiotaomicron: 735 reactions and 68 genes (part 9 of 10).

- mucin-type O-glycan No 178 + H2O => mucin-type O-glycan No 164 + N-acetylneuraminate in the e org1. Sialidase, mucin-type O-glycans, extracellular, encoded by 226186.12.peg.455_org1 or 226186.12.peg.2798_org1 or 226186.12.peg.3667_org1.
- mucin-type O-glycan No 164 + H2O => mucin-type O-glycan No 174 + D-Galactose in the e org1. Beta-galactosidase, mucin-type O-glycans, extracellular, encoded by 226186.12.peg.289_org1 or 226186.12.peg.461_org1 or 226186.12.peg.773_org1 or 226186.12.peg.1000_org1 or 226186.12.peg.1009_org1 or 226186.12.peg.1010_org1 or 226186.12.peg.1013_org1 or 226186.12.peg.1664_org1 or 226186.12.peg.1815_org1 or (226186.12.peg.2254_org1 and 226186.12.peg.2255_org1) or 226186.12.peg.2721_org1 or 226186.12.peg.2969_org1 or 226186.12.peg.3019_org1 or 226186.12.peg.3153_org1 or 226186.12.peg.3177_org1 or 226186.12.peg.3241_org1 or 226186.12.peg.3359_org1 or 226186.12.peg.3360_org1 or 226186.12.peg.3407_org1 or 226186.12.peg.3577_org1 or 226186.12.peg.3714_org1 or 226186.12.peg.4112_org1 or 226186.12.peg.4218_org1 or 226186.12.peg.4219_org1 or 226186.12.peg.4223_org1 or 226186.12.peg.4227_org1 or 226186.12.peg.4248_org1 or 226186.12.peg.4312_org1 or 226186.12.peg.4748_org1 or 226186.12.peg.4765_org1.
- mucin-type O-glycan No 174 + H2O => mucin-type O-glycan No 151 + N-acetyl-D-glucosamine in the e org1. Beta-N-acetylhexosaminidase, mucin-type O-glycans, extracellular, encoded by 226186.12.peg.191_org1 or 226186.12.peg.456_org1 or 226186.12.peg.459_org1 or 226186.12.peg.460_org1 or 226186.12.peg.507_org1 or 226186.12.peg.1068_org1 or 226186.12.peg.1659_org1 or 226186.12.peg.1665_org1 or 226186.12.peg.2501_org1 or 226186.12.peg.2517_org1 or 226186.12.peg.3240_org1 or 226186.12.peg.3657_org1 or 226186.12.peg.3930_org1 or 226186.12.peg.4413_org1 or 226186.12.peg.4472_org1 or 226186.12.peg.4761_org1.
- mucin-type O-glycan No 174 + H2O => mucin-type O-glycan No 183 + N-acetyl-D-glucosamine in the e org1. Beta-N-acetylhexosaminidase, mucin-type O-glycans, extracellular, encoded by 226186.12.peg.191_org1 or 226186.12.peg.456_org1 or 226186.12.peg.459_org1 or 226186.12.peg.460_org1 or 226186.12.peg.507_org1 or 226186.12.peg.1068_org1 or 226186.12.peg.1659_org1 or 226186.12.peg.1665_org1 or 226186.12.peg.2501_org1 or 226186.12.peg.2517_org1 or 226186.12.peg.3240_org1 or 226186.12.peg.3657_org1 or 226186.12.peg.3930_org1 or 226186.12.peg.4413_org1 or 226186.12.peg.4472_org1 or 226186.12.peg.4761_org1.
- mucin-type O-glycan No 183 + H2O => mucin-type O-glycan No 3 + N-acetyl-D-glucosamine in the e org1. Beta-N-acetylhexosaminidase, mucin-type O-glycans, extracellular, encoded by 226186.12.peg.191_org1 or 226186.12.peg.456_org1 or 226186.12.peg.459_org1 or 226186.12.peg.460_org1 or 226186.12.peg.507_org1 or 226186.12.peg.1068_org1 or 226186.12.peg.1659_org1 or 226186.12.peg.1665_org1 or 226186.12.peg.2501_org1 or 226186.12.peg.2517_org1 or 226186.12.peg.3240_org1 or 226186.12.peg.3657_org1 or 226186.12.peg.3930_org1 or 226186.12.peg.4413_org1 or 226186.12.peg.4472_org1 or 226186.12.peg.4761_org1.
- mucin-type O-glycan No 183 + H2O => mucin-type O-glycan No 185 + N-acetylneuraminate in the e org1. Sialidase, mucin-type O-glycans, extracellular, encoded by 226186.12.peg.455_org1 or 226186.12.peg.2798_org1 or 226186.12.peg.3667_org1.
- mucin-type O-glycan No 185 + H2O => mucin-type O-glycan No 12 + N-acetyl-D-glucosamine in the e org1. Beta-N-acetylhexosaminidase, mucin-type O-glycans, extracellular, encoded by 226186.12.peg.191_org1 or 226186.12.peg.456_org1 or 226186.12.peg.459_org1 or 226186.12.peg.460_org1 or 226186.12.peg.507_org1 or 226186.12.peg.1068_org1 or 226186.12.peg.1659_org1 or 226186.12.peg.1665_org1 or 226186.12.peg.2501_org1 or 226186.12.peg.2517_org1 or 226186.12.peg.3240_org1 or 226186.12.peg.3657_org1 or 226186.12.peg.3930_org1 or 226186.12.peg.4413_org1 or 226186.12.peg.4472_org1 or 226186.12.peg.4761_org1.
- mucin-type O-glycan No 174 + H2O => mucin-type O-glycan No 175 + N-acetylneuraminate in the e org1. Sialidase, mucin-type O-glycans, extracellular, encoded by 226186.12.peg.455_org1 or 226186.12.peg.2798_org1 or 226186.12.peg.3667_org1.
- mucin-type O-glycan No 175 + H2O => mucin-type O-glycan No 13 + N-acetyl-D-glucosamine in the e org1. Beta-N-acetylhexosaminidase, mucin-type O-glycans, extracellular, encoded by 226186.12.peg.191_org1 or 226186.12.peg.456_org1 or 226186.12.peg.459_org1 or 226186.12.peg.460_org1 or 226186.12.peg.507_org1 or 226186.12.peg.1068_org1 or 226186.12.peg.1659_org1 or 226186.12.peg.1665_org1 or 226186.12.peg.2501_org1 or 226186.12.peg.2517_org1 or 226186.12.peg.3240_org1 or 226186.12.peg.3657_org1 or 226186.12.peg.3930_org1 or 226186.12.peg.4413_org1 or 226186.12.peg.4472_org1 or 226186.12.peg.4761_org1.
- mucin-type O-glycan No 175 + H2O => mucin-type O-glycan No 185 + N-acetyl-D-glucosamine in the e org1. Beta-N-acetylhexosaminidase, mucin-type O-glycans, extracellular, encoded by 226186.12.peg.191_org1 or 226186.12.peg.456_org1 or 226186.12.peg.459_org1 or 226186.12.peg.460_org1 or 226186.12.peg.507_org1 or 226186.12.peg.1068_org1 or 226186.12.peg.1659_org1 or 226186.12.peg.1665_org1 or 226186.12.peg.2501_org1 or 226186.12.peg.2517_org1 or 226186.12.peg.3240_org1 or 226186.12.peg.3657_org1 or 226186.12.peg.3930_org1 or 226186.12.peg.4413_org1 or 226186.12.peg.4472_org1 or 226186.12.peg.4761_org1.
- mucin-type O-glycan No 164 + H2O => mucin-type O-glycan No 186 + N-acetyl-D-glucosamine in the e org1. Beta-N-acetylhexosaminidase, mucin-type O-glycans, extracellular, encoded by 226186.12.peg.191_org1 or 226186.12.peg.456_org1 or 226186.12.peg.459_org1 or 226186.12.peg.460_org1 or 226186.12.peg.507_org1 or 226186.12.peg.1068_org1 or 226186.12.peg.1659_org1 or 226186.12.peg.1665_org1 or 226186.12.peg.2501_org1 or 226186.12.peg.2517_org1 or 226186.12.peg.3240_org1 or 226186.12.peg.3657_org1 or 226186.12.peg.3930_org1 or 226186.12.peg.4413_org1 or 226186.12.peg.4472_org1 or 226186.12.peg.4761_org1.
- mucin-type O-glycan No 164 + H2O => mucin-type O-glycan No 166 + N-acetylneuraminate in the e org1. Sialidase, mucin-type O-glycans, extracellular, encoded by 226186.12.peg.455_org1 or 226186.12.peg.2798_org1 or 226186.12.peg.3667_org1.
- mucin-type O-glycan No 166 + H2O => mucin-type O-glycan No 175 + D-Galactose in the e org1. Beta-galactosidase, mucin-type O-glycans, extracellular, encoded by 226186.12.peg.289_org1 or 226186.12.peg.461_org1 or 226186.12.peg.773_org1 or 226186.12.peg.1000_org1 or 226186.12.peg.1009_org1 or 226186.12.peg.1010_org1 or 226186.12.peg.1013_org1 or 226186.12.peg.1664_org1 or 226186.12.peg.1815_org1 or (226186.12.peg.2254_org1 and 226186.12.peg.2255_org1) or 226186.12.peg.2721_org1 or 226186.12.peg.2969_org1 or 226186.12.peg.3019_org1 or 226186.12.peg.3153_org1 or 226186.12.peg.3177_org1 or 226186.12.peg.3241_org1 or 226186.12.peg.3359_org1 or 226186.12.peg.3360_org1 or 226186.12.peg.3407_org1 or 226186.12.peg.3577_org1 or 226186.12.peg.3714_org1 or 226186.12.peg.4112_org1 or 226186.12.peg.4218_org1 or 226186.12.peg.4219_org1 or 226186.12.peg.4223_org1 or 226186.12.peg.4227_org1 or 226186.12.peg.4248_org1 or 226186.12.peg.4312_org1 or 226186.12.peg.4748_org1 or 226186.12.peg.4765_org1.
- mucin-type O-glycan No 166 + H2O => mucin-type O-glycan No 189 + N-acetyl-D-glucosamine in the e org1. Beta-N-acetylhexosaminidase, mucin-type O-glycans, extracellular, encoded by 226186.12.peg.191_org1 or 226186.12.peg.456_org1 or 226186.12.peg.459_org1 or 226186.12.peg.460_org1 or 226186.12.peg.507_org1 or 226186.12.peg.1068_org1 or 226186.12.peg.1659_org1 or 226186.12.peg.1665_org1 or 226186.12.peg.2501_org1 or 226186.12.peg.2517_org1 or 226186.12.peg.3240_org1 or 226186.12.peg.3657_org1 or 226186.12.peg.3930_org1 or 226186.12.peg.4413_org1 or 226186.12.peg.4472_org1 or 226186.12.peg.4761_org1.
- mucin-type O-glycan No 178 + H2O => mucin-type O-glycan No 165 + N-acetylneuraminate in the e org1. Sialidase, mucin-type O-glycans, extracellular, encoded by 226186.12.peg.455_org1 or 226186.12.peg.2798_org1 or 226186.12.peg.3667_org1.
- mucin-type O-glycan No 165 + H2O => mucin-type O-glycan No 187 + N-acetyl-D-glucosamine in the e org1. Beta-N-acetylhexosaminidase, mucin-type O-glycans, extracellular, encoded by 226186.12.peg.191_org1 or 226186.12.peg.456_org1 or 226186.12.peg.459_org1 or 226186.12.peg.460_org1 or 226186.12.peg.507_org1 or 226186.12.peg.1068_org1 or 226186.12.peg.1659_org1 or 226186.12.peg.1665_org1 or 226186.12.peg.2501_org1 or 226186.12.peg.2517_org1 or 226186.12.peg.3240_org1 or 226186.12.peg.3657_org1 or 226186.12.peg.3930_org1 or 226186.12.peg.4413_org1 or 226186.12.peg.4472_org1 or 226186.12.peg.4761_org1.
- mucin-type O-glycan No 165 + H2O => mucin-type O-glycan No 166 + N-acetylneuraminate in the e org1. Sialidase, mucin-type O-glycans, extracellular, encoded by 226186.12.peg.455_org1 or 226186.12.peg.2798_org1 or 226186.12.peg.3667_org1.
- mucin-type O-glycan No 65 + H2O => mucin-type O-glycan No 100 + N-acetylneuraminate in the e org1. Sialidase, mucin-type O-glycans, extracellular, encoded by 226186.12.peg.455_org1 or 226186.12.peg.2798_org1 or 226186.12.peg.3667_org1.
- mucin-type O-glycan No 100 + H2O => mucin-type O-glycan No 5 + D-Galactose in the e org1. Beta-galactosidase, mucin-type O-glycans, extracellular, encoded by 226186.12.peg.289_org1 or 226186.12.peg.461_org1 or 226186.12.peg.773_org1 or 226186.12.peg.1000_org1 or 226186.12.peg.1009_org1 or 226186.12.peg.1010_org1 or 226186.12.peg.1013_org1 or 226186.12.peg.1664_org1 or 226186.12.peg.1815_org1 or (226186.12.peg.2254_org1 and 226186.12.peg.2255_org1) or 226186.12.peg.2721_org1 or 226186.12.peg.2969_org1 or 226186.12.peg.3019_org1 or 226186.12.peg.3153_org1 or 226186.12.peg.3177_org1 or 226186.12.peg.3241_org1 or 226186.12.peg.3359_org1 or 226186.12.peg.3360_org1 or 226186.12.peg.3407_org1 or 226186.12.peg.3577_org1 or 226186.12.peg.3714_org1 or 226186.12.peg.4112_org1 or 226186.12.peg.4218_org1 or 226186.12.peg.4219_org1 or 226186.12.peg.4223_org1 or 226186.12.peg.4227_org1 or 226186.12.peg.4248_org1 or 226186.12.peg.4312_org1 or 226186.12.peg.4748_org1 or 226186.12.peg.4765_org1.
- mucin-type O-glycan No 5 + H2O => mucin-type O-glycan No 174 + D-Galactose in the e org1. Beta-galactosidase, mucin-type O-glycans, extracellular, encoded by 226186.12.peg.289_org1 or 226186.12.peg.461_org1 or 226186.12.peg.773_org1 or 226186.12.peg.1000_org1 or 226186.12.peg.1009_org1 or 226186.12.peg.1010_org1 or 226186.12.peg.1013_org1 or 226186.12.peg.1664_org1 or 226186.12.peg.1815_org1 or (226186.12.peg.2254_org1 and 226186.12.peg.2255_org1) or 226186.12.peg.2721_org1 or 226186.12.peg.2969_org1 or 226186.12.peg.3019_org1 or 226186.12.peg.3153_org1 or 226186.12.peg.3177_org1 or 226186.12.peg.3241_org1 or 226186.12.peg.3359_org1 or 226186.12.peg.3360_org1 or 226186.12.peg.3407_org1 or 226186.12.peg.3577_org1 or 226186.12.peg.3714_org1 or 226186.12.peg.4112_org1 or 226186.12.peg.4218_org1 or 226186.12.peg.4219_org1 or 226186.12.peg.4223_org1 or 226186.12.peg.4227_org1 or 226186.12.peg.4248_org1 or 226186.12.peg.4312_org1 or 226186.12.peg.4748_org1 or 226186.12.peg.4765_org1.
- mucin-type O-glycan No 5 + H2O => mucin-type O-glycan No 4 + N-acetyl-D-glucosamine in the e org1. Beta-N-acetylhexosaminidase, mucin-type O-glycans, extracellular, encoded by 226186.12.peg.191_org1 or 226186.12.peg.456_org1 or 226186.12.peg.459_org1 or 226186.12.peg.460_org1 or 226186.12.peg.507_org1 or 226186.12.peg.1068_org1 or 226186.12.peg.1659_org1 or 226186.12.peg.1665_org1 or 226186.12.peg.2501_org1 or 226186.12.peg.2517_org1 or 226186.12.peg.3240_org1 or 226186.12.peg.3657_org1 or 226186.12.peg.3930_org1 or 226186.12.peg.4413_org1 or 226186.12.peg.4472_org1 or 226186.12.peg.4761_org1.
- mucin-type O-glycan No 5 + H2O => mucin-type O-glycan No 18 + N-acetylneuraminate in the e org1. Sialidase, mucin-type O-glycans, extracellular, encoded by 226186.12.peg.455_org1 or 226186.12.peg.2798_org1 or 226186.12.peg.3667_org1.
- mucin-type O-glycan No 18 + H2O => mucin-type O-glycan No 175 + D-Galactose in the e org1. Beta-galactosidase, mucin-type O-glycans, extracellular, encoded by 226186.12.peg.289_org1 or 226186.12.peg.461_org1 or 226186.12.peg.773_org1 or 226186.12.peg.1000_org1 or 226186.12.peg.1009_org1 or 226186.12.peg.1010_org1 or 226186.12.peg.1013_org1 or 226186.12.peg.1664_org1 or 226186.12.peg.1815_org1 or (226186.12.peg.2254_org1 and 226186.12.peg.2255_org1) or 226186.12.peg.2721_org1 or 226186.12.peg.2969_org1 or 226186.12.peg.3019_org1 or 226186.12.peg.3153_org1 or 226186.12.peg.3177_org1 or 226186.12.peg.3241_org1 or 226186.12.peg.3359_org1 or 226186.12.peg.3360_org1 or 226186.12.peg.3407_org1 or 226186.12.peg.3577_org1 or 226186.12.peg.3714_org1 or 226186.12.peg.4112_org1 or 226186.12.peg.4218_org1 or 226186.12.peg.4219_org1 or 226186.12.peg.4223_org1 or 226186.12.peg.4227_org1 or 226186.12.peg.4248_org1 or 226186.12.peg.4312_org1 or 226186.12.peg.4748_org1 or 226186.12.peg.4765_org1.
- mucin-type O-glycan No 18 + H2O => mucin-type O-glycan No 14 + N-acetyl-D-glucosamine in the e org1. Beta-N-acetylhexosaminidase, mucin-type O-glycans, extracellular, encoded by 226186.12.peg.191_org1 or 226186.12.peg.456_org1 or 226186.12.peg.459_org1 or 226186.12.peg.460_org1 or 226186.12.peg.507_org1 or 226186.12.peg.1068_org1 or 226186.12.peg.1659_org1 or 226186.12.peg.1665_org1 or 226186.12.peg.2501_org1 or 226186.12.peg.2517_org1 or 226186.12.peg.3240_org1 or 226186.12.peg.3657_org1 or 226186.12.peg.3930_org1 or 226186.12.peg.4413_org1 or 226186.12.peg.4472_org1 or 226186.12.peg.4761_org1.
- mucin-type O-glycan No 100 + H2O => mucin-type O-glycan No 164 + D-Galactose in the e org1. Beta-galactosidase, mucin-type O-glycans, extracellular, encoded by 226186.12.peg.289_org1 or 226186.12.peg.461_org1 or 226186.12.peg.773_org1 or 226186.12.peg.1000_org1 or 226186.12.peg.1009_org1 or 226186.12.peg.1010_org1 or 226186.12.peg.1013_org1 or 226186.12.peg.1664_org1 or 226186.12.peg.1815_org1 or (226186.12.peg.2254_org1 and 226186.12.peg.2255_org1) or 226186.12.peg.2721_org1 or 226186.12.peg.2969_org1 or 226186.12.peg.3019_org1 or 226186.12.peg.3153_org1 or 226186.12.peg.3177_org1 or 226186.12.peg.3241_org1 or 226186.12.peg.3359_org1 or 226186.12.peg.3360_org1 or 226186.12.peg.3407_org1 or 226186.12.peg.3577_org1 or 226186.12.peg.3714_org1 or 226186.12.peg.4112_org1 or 226186.12.peg.4218_org1 or 226186.12.peg.4219_org1 or 226186.12.peg.4223_org1 or 226186.12.peg.4227_org1 or 226186.12.peg.4248_org1 or 226186.12.peg.4312_org1 or 226186.12.peg.4748_org1 or 226186.12.peg.4765_org1.
- mucin-type O-glycan No 100 + H2O => mucin-type O-glycan No 66 + N-acetylneuraminate in the e org1. Sialidase, mucin-type O-glycans, extracellular, encoded by 226186.12.peg.455_org1 or 226186.12.peg.2798_org1 or 226186.12.peg.3667_org1.
- mucin-type O-glycan No 66 + H2O => mucin-type O-glycan No 18 + D-Galactose in the e org1. Beta-galactosidase, mucin-type O-glycans, extracellular, encoded by 226186.12.peg.289_org1 or 226186.12.peg.461_org1 or 226186.12.peg.773_org1 or 226186.12.peg.1000_org1 or 226186.12.peg.1009_org1 or 226186.12.peg.1010_org1 or 226186.12.peg.1013_org1 or 226186.12.peg.1664_org1 or 226186.12.peg.1815_org1 or (226186.12.peg.2254_org1 and 226186.12.peg.2255_org1) or 226186.12.peg.2721_org1 or 226186.12.peg.2969_org1 or 226186.12.peg.3019_org1 or 226186.12.peg.3153_org1 or 226186.12.peg.3177_org1 or 226186.12.peg.3241_org1 or 226186.12.peg.3359_org1 or 226186.12.peg.3360_org1 or 226186.12.peg.3407_org1 or 226186.12.peg.3577_org1 or 226186.12.peg.3714_org1 or 226186.12.peg.4112_org1 or 226186.12.peg.4218_org1 or 226186.12.peg.4219_org1 or 226186.12.peg.4223_org1 or 226186.12.peg.4227_org1 or 226186.12.peg.4248_org1 or 226186.12.peg.4312_org1 or 226186.12.peg.4748_org1 or 226186.12.peg.4765_org1.
- mucin-type O-glycan No 66 + H2O => mucin-type O-glycan No 166 + D-Galactose in the e org1. Beta-galactosidase, mucin-type O-glycans, extracellular, encoded by 226186.12.peg.289_org1 or 226186.12.peg.461_org1 or 226186.12.peg.773_org1 or 226186.12.peg.1000_org1 or 226186.12.peg.1009_org1 or 226186.12.peg.1010_org1 or 226186.12.peg.1013_org1 or 226186.12.peg.1664_org1 or 226186.12.peg.1815_org1 or (226186.12.peg.2254_org1 and 226186.12.peg.2255_org1) or 226186.12.peg.2721_org1 or 226186.12.peg.2969_org1 or 226186.12.peg.3019_org1 or 226186.12.peg.3153_org1 or 226186.12.peg.3177_org1 or 226186.12.peg.3241_org1 or 226186.12.peg.3359_org1 or 226186.12.peg.3360_org1 or 226186.12.peg.3407_org1 or 226186.12.peg.3577_org1 or 226186.12.peg.3714_org1 or 226186.12.peg.4112_org1 or 226186.12.peg.4218_org1 or 226186.12.peg.4219_org1 or 226186.12.peg.4223_org1 or 226186.12.peg.4227_org1 or 226186.12.peg.4248_org1 or 226186.12.peg.4312_org1 or 226186.12.peg.4748_org1 or 226186.12.peg.4765_org1.
- mucin-type O-glycan No 65 + H2O => mucin-type O-glycan No 126 + N-acetylneuraminate in the e org1. Sialidase, mucin-type O-glycans, extracellular, encoded by 226186.12.peg.455_org1 or 226186.12.peg.2798_org1 or 226186.12.peg.3667_org1.
- mucin-type O-glycan No 126 + H2O => mucin-type O-glycan No 165 + D-Galactose in the e org1. Beta-galactosidase, mucin-type O-glycans, extracellular, encoded by 226186.12.peg.289_org1 or 226186.12.peg.461_org1 or 226186.12.peg.773_org1 or 226186.12.peg.1000_org1 or 226186.12.peg.1009_org1 or 226186.12.peg.1010_org1 or 226186.12.peg.1013_org1 or 226186.12.peg.1664_org1 or 226186.12.peg.1815_org1 or (226186.12.peg.2254_org1 and 226186.12.peg.2255_org1) or 226186.12.peg.2721_org1 or 226186.12.peg.2969_org1 or 226186.12.peg.3019_org1 or 226186.12.peg.3153_org1 or 226186.12.peg.3177_org1 or 226186.12.peg.3241_org1 or 226186.12.peg.3359_org1 or 226186.12.peg.3360_org1 or 226186.12.peg.3407_org1 or 226186.12.peg.3577_org1 or 226186.12.peg.3714_org1 or 226186.12.peg.4112_org1 or 226186.12.peg.4218_org1 or 226186.12.peg.4219_org1 or 226186.12.peg.4223_org1 or 226186.12.peg.4227_org1 or 226186.12.peg.4248_org1 or 226186.12.peg.4312_org1 or 226186.12.peg.4748_org1 or 226186.12.peg.4765_org1.
- mucin-type O-glycan No 126 + H2O => mucin-type O-glycan No 66 + N-acetylneuraminate in the e org1. Sialidase, mucin-type O-glycans, extracellular, encoded by 226186.12.peg.455_org1 or 226186.12.peg.2798_org1 or 226186.12.peg.3667_org1.
- mucin-type O-glycan No 7 + H2O => mucin-type O-glycan No 88 + L-fucose in the e org1. Alpha-L-fucosidase, mucin-type O-glycans, extracellular, encoded by 226186.12.peg.1663_org1 or 226186.12.peg.1891_org1 or 226186.12.peg.2256_org1 or 226186.12.peg.3020_org1 or 226186.12.peg.3725_org1 or 226186.12.peg.3861_org1 or 226186.12.peg.4021_org1 or 226186.12.peg.4203_org1 or 226186.12.peg.4792_org1.
- mucin-type O-glycan No 88 + H2O => mucin-type O-glycan No 123 + N-acetylneuraminate in the e org1. Sialidase, mucin-type O-glycans, extracellular, encoded by 226186.12.peg.455_org1 or 226186.12.peg.2798_org1 or 226186.12.peg.3667_org1.
- mucin-type O-glycan No 123 + H2O => mucin-type O-glycan No 20 + N-acetylneuraminate in the e org1. Sialidase, mucin-type O-glycans, extracellular, encoded by 226186.12.peg.455_org1 or 226186.12.peg.2798_org1 or 226186.12.peg.3667_org1.
- mucin-type O-glycan No 88 + H2O => mucin-type O-glycan No 124 + N-acetylneuraminate in the e org1. Sialidase, mucin-type O-glycans, extracellular, encoded by 226186.12.peg.455_org1 or 226186.12.peg.2798_org1 or 226186.12.peg.3667_org1.
- released mucin-type O-glycan No 50 + H2O => released mucin-type O-glycan No 22 + N-acetylneuraminate in the e org1. Sialidase, mucin-type O-glycans, extracellular, encoded by 226186.12.peg.455_org1 or 226186.12.peg.2798_org1 or 226186.12.peg.3667_org1.
- released mucin-type O-glycan No 54 + H2O => released mucin-type O-glycan No 53 + N-acetylneuraminate in the e org1. Sialidase, mucin-type O-glycans, extracellular, encoded by 226186.12.peg.455_org1 or 226186.12.peg.2798_org1 or 226186.12.peg.3667_org1.
- released mucin-type O-glycan No 53 + H2O => released mucin-type O-glycan No 51 + D-Galactose in the e org1. Beta-galactosidase, mucin-type O-glycans, extracellular, encoded by 226186.12.peg.289_org1 or 226186.12.peg.461_org1 or 226186.12.peg.773_org1 or 226186.12.peg.1000_org1 or 226186.12.peg.1009_org1 or 226186.12.peg.1010_org1 or 226186.12.peg.1013_org1 or 226186.12.peg.1664_org1 or 226186.12.peg.1815_org1 or (226186.12.peg.2254_org1 and 226186.12.peg.2255_org1) or 226186.12.peg.2721_org1 or 226186.12.peg.2969_org1 or 226186.12.peg.3019_org1 or 226186.12.peg.3153_org1 or 226186.12.peg.3177_org1 or 226186.12.peg.3241_org1 or 226186.12.peg.3359_org1 or 226186.12.peg.3360_org1 or 226186.12.peg.3407_org1 or 226186.12.peg.3577_org1 or 226186.12.peg.3714_org1 or 226186.12.peg.4112_org1 or 226186.12.peg.4218_org1 or 226186.12.peg.4219_org1 or 226186.12.peg.4223_org1 or 226186.12.peg.4227_org1 or 226186.12.peg.4248_org1 or 226186.12.peg.4312_org1 or 226186.12.peg.4748_org1 or 226186.12.peg.4765_org1.
- released mucin-type O-glycan No 51 + H2O => N-acetyl-D-glucosamine + released sialyl-Tn antigen in the e org1. Beta-N-acetylhexosaminidase, mucin-type O-glycans, extracellular, encoded by 226186.12.peg.191_org1 or 226186.12.peg.456_org1 or 226186.12.peg.459_org1 or 226186.12.peg.460_org1 or 226186.12.peg.507_org1 or 226186.12.peg.1068_org1 or 226186.12.peg.1659_org1 or 226186.12.peg.1665_org1 or 226186.12.peg.2501_org1 or 226186.12.peg.2517_org1 or 226186.12.peg.3240_org1 or 226186.12.peg.3657_org1 or 226186.12.peg.3930_org1 or 226186.12.peg.4413_org1 or 226186.12.peg.4472_org1 or 226186.12.peg.4761_org1.
- H2O + released sialyl-Tn antigen => N-acetylneuraminate + Beta-1,3-Galactose-N-acetylgalactosamine in the e org1. Sialidase, mucin-type O-glycans, extracellular, encoded by 226186.12.peg.455_org1 or 226186.12.peg.2798_org1 or 226186.12.peg.3667_org1.
- released mucin-type O-glycan No 51 + H2O => N-acetylneuraminate + released Core 2 in the e org1. Sialidase, mucin-type O-glycans, extracellular, encoded by 226186.12.peg.455_org1 or 226186.12.peg.2798_org1 or 226186.12.peg.3667_org1.
- released mucin-type O-glycan No 53 + H2O => released mucin-type O-glycan No 78 + N-acetylneuraminate in the e org1. Sialidase, mucin-type O-glycans, extracellular, encoded by 226186.12.peg.455_org1 or 226186.12.peg.2798_org1 or 226186.12.peg.3667_org1.
- released mucin-type O-glycan No 54 + H2O => released mucin-type O-glycan No 117 + N-acetylneuraminate in the e org1. Sialidase, mucin-type O-glycans, extracellular, encoded by 226186.12.peg.455_org1 or 226186.12.peg.2798_org1 or 226186.12.peg.3667_org1.
- released mucin-type O-glycan No 117 + H2O => released mucin-type O-glycan No 147 + D-Galactose in the e org1. Beta-galactosidase, mucin-type O-glycans, extracellular, encoded by 226186.12.peg.289_org1 or 226186.12.peg.461_org1 or 226186.12.peg.773_org1 or 226186.12.peg.1000_org1 or 226186.12.peg.1009_org1 or 226186.12.peg.1010_org1 or 226186.12.peg.1013_org1 or 226186.12.peg.1664_org1 or 226186.12.peg.1815_org1 or (226186.12.peg.2254_org1 and 226186.12.peg.2255_org1) or 226186.12.peg.2721_org1 or 226186.12.peg.2969_org1 or 226186.12.peg.3019_org1 or 226186.12.peg.3153_org1 or 226186.12.peg.3177_org1 or 226186.12.peg.3241_org1 or 226186.12.peg.3359_org1 or 226186.12.peg.3360_org1 or 226186.12.peg.3407_org1 or 226186.12.peg.3577_org1 or 226186.12.peg.3714_org1 or 226186.12.peg.4112_org1 or 226186.12.peg.4218_org1 or 226186.12.peg.4219_org1 or 226186.12.peg.4223_org1 or 226186.12.peg.4227_org1 or 226186.12.peg.4248_org1 or 226186.12.peg.4312_org1 or 226186.12.peg.4748_org1 or 226186.12.peg.4765_org1.
- released mucin-type O-glycan No 147 + H2O => N-acetylneuraminate + released F1alpha antigen in the e org1. Sialidase, mucin-type O-glycans, extracellular, encoded by 226186.12.peg.455_org1 or 226186.12.peg.2798_org1 or 226186.12.peg.3667_org1.
- released mucin-type O-glycan No 117 + H2O => released mucin-type O-glycan No 46 + N-acetylneuraminate in the e org1. Sialidase, mucin-type O-glycans, extracellular, encoded by 226186.12.peg.455_org1 or 226186.12.peg.2798_org1 or 226186.12.peg.3667_org1.
- released mucin-type O-glycan No 59 + H2O => released mucin-type O-glycan No 6 + N-acetylneuraminate in the e org1. Sialidase, mucin-type O-glycans, extracellular, encoded by 226186.12.peg.455_org1 or 226186.12.peg.2798_org1 or 226186.12.peg.3667_org1.
- released mucin-type O-glycan No 6 + H2O => released mucin-type O-glycan No 179 + D-Galactose in the e org1. Beta-galactosidase, mucin-type O-glycans, extracellular, encoded by 226186.12.peg.289_org1 or 226186.12.peg.461_org1 or 226186.12.peg.773_org1 or 226186.12.peg.1000_org1 or 226186.12.peg.1009_org1 or 226186.12.peg.1010_org1 or 226186.12.peg.1013_org1 or 226186.12.peg.1664_org1 or 226186.12.peg.1815_org1 or (226186.12.peg.2254_org1 and 226186.12.peg.2255_org1) or 226186.12.peg.2721_org1 or 226186.12.peg.2969_org1 or 226186.12.peg.3019_org1 or 226186.12.peg.3153_org1 or 226186.12.peg.3177_org1 or 226186.12.peg.3241_org1 or 226186.12.peg.3359_org1 or 226186.12.peg.3360_org1 or 226186.12.peg.3407_org1 or 226186.12.peg.3577_org1 or 226186.12.peg.3714_org1 or 226186.12.peg.4112_org1 or 226186.12.peg.4218_org1 or 226186.12.peg.4219_org1 or 226186.12.peg.4223_org1 or 226186.12.peg.4227_org1 or 226186.12.peg.4248_org1 or 226186.12.peg.4312_org1 or 226186.12.peg.4748_org1 or 226186.12.peg.4765_org1.
- released mucin-type O-glycan No 179 + H2O => released mucin-type O-glycan No 122 + N-acetyl-D-glucosamine in the e org1. Beta-N-acetylhexosaminidase, mucin-type O-glycans, extracellular, encoded by 226186.12.peg.191_org1 or 226186.12.peg.456_org1 or 226186.12.peg.459_org1 or 226186.12.peg.460_org1 or 226186.12.peg.507_org1 or 226186.12.peg.1068_org1 or 226186.12.peg.1659_org1 or 226186.12.peg.1665_org1 or 226186.12.peg.2501_org1 or 226186.12.peg.2517_org1 or 226186.12.peg.3240_org1 or 226186.12.peg.3657_org1 or 226186.12.peg.3930_org1 or 226186.12.peg.4413_org1 or 226186.12.peg.4472_org1 or 226186.12.peg.4761_org1.
- released mucin-type O-glycan No 122 + H2O => released mucin-type O-glycan No 124 + L-fucose in the e org1. Alpha-L-fucosidase, mucin-type O-glycans, extracellular, encoded by 226186.12.peg.1663_org1 or 226186.12.peg.1891_org1 or 226186.12.peg.2256_org1 or 226186.12.peg.3020_org1 or 226186.12.peg.3725_org1 or 226186.12.peg.3861_org1 or 226186.12.peg.4021_org1 or 226186.12.peg.4203_org1 or 226186.12.peg.4792_org1.
- released mucin-type O-glycan No 122 + H2O => released mucin-type O-glycan No 15 + N-acetylneuraminate in the e org1. Sialidase, mucin-type O-glycans, extracellular, encoded by 226186.12.peg.455_org1 or 226186.12.peg.2798_org1 or 226186.12.peg.3667_org1.
- released mucin-type O-glycan No 15 + H2O => released mucin-type O-glycan No 20 + L-fucose in the e org1. Alpha-L-fucosidase, mucin-type O-glycans, extracellular, encoded by 226186.12.peg.1663_org1 or 226186.12.peg.1891_org1 or 226186.12.peg.2256_org1 or 226186.12.peg.3020_org1 or 226186.12.peg.3725_org1 or 226186.12.peg.3861_org1 or 226186.12.peg.4021_org1 or 226186.12.peg.4203_org1 or 226186.12.peg.4792_org1.
- released mucin-type O-glycan No 179 + H2O => released mucin-type O-glycan No 167 + L-fucose in the e org1. Alpha-L-fucosidase, mucin-type O-glycans, extracellular, encoded by 226186.12.peg.1663_org1 or 226186.12.peg.1891_org1 or 226186.12.peg.2256_org1 or 226186.12.peg.3020_org1 or 226186.12.peg.3725_org1 or 226186.12.peg.3861_org1 or 226186.12.peg.4021_org1 or 226186.12.peg.4203_org1 or 226186.12.peg.4792_org1.
- released mucin-type O-glycan No 179 + H2O => released mucin-type O-glycan No 180 + N-acetylneuraminate in the e org1. Sialidase, mucin-type O-glycans, extracellular, encoded by 226186.12.peg.455_org1 or 226186.12.peg.2798_org1 or 226186.12.peg.3667_org1.
- released mucin-type O-glycan No 180 + H2O => released mucin-type O-glycan No 15 + N-acetyl-D-glucosamine in the e org1. Beta-N-acetylhexosaminidase, mucin-type O-glycans, extracellular, encoded by 226186.12.peg.191_org1 or 226186.12.peg.456_org1 or 226186.12.peg.459_org1 or 226186.12.peg.460_org1 or 226186.12.peg.507_org1 or 226186.12.peg.1068_org1 or 226186.12.peg.1659_org1 or 226186.12.peg.1665_org1 or 226186.12.peg.2501_org1 or 226186.12.peg.2517_org1 or 226186.12.peg.3240_org1 or 226186.12.peg.3657_org1 or 226186.12.peg.3930_org1 or 226186.12.peg.4413_org1 or 226186.12.peg.4472_org1 or 226186.12.peg.4761_org1.
- released mucin-type O-glycan No 180 + H2O => released mucin-type O-glycan No 16 + L-fucose in the e org1. Alpha-L-fucosidase, mucin-type O-glycans, extracellular, encoded by 226186.12.peg.1663_org1 or 226186.12.peg.1891_org1 or 226186.12.peg.2256_org1 or 226186.12.peg.3020_org1 or 226186.12.peg.3725_org1 or 226186.12.peg.3861_org1 or 226186.12.peg.4021_org1 or 226186.12.peg.4203_org1 or 226186.12.peg.4792_org1.
- released mucin-type O-glycan No 6 + H2O => released mucin-type O-glycan No 101 + L-fucose in the e org1. Alpha-L-fucosidase, mucin-type O-glycans, extracellular, encoded by 226186.12.peg.1663_org1 or 226186.12.peg.1891_org1 or 226186.12.peg.2256_org1 or 226186.12.peg.3020_org1 or 226186.12.peg.3725_org1 or 226186.12.peg.3861_org1 or 226186.12.peg.4021_org1 or 226186.12.peg.4203_org1 or 226186.12.peg.4792_org1.
- released mucin-type O-glycan No 6 + H2O => released mucin-type O-glycan No 61 + N-acetylneuraminate in the e org1. Sialidase, mucin-type O-glycans, extracellular, encoded by 226186.12.peg.455_org1 or 226186.12.peg.2798_org1 or 226186.12.peg.3667_org1.
- released mucin-type O-glycan No 61 + H2O => released mucin-type O-glycan No 180 + D-Galactose in the e org1. Beta-galactosidase, mucin-type O-glycans, extracellular, encoded by 226186.12.peg.289_org1 or 226186.12.peg.461_org1 or 226186.12.peg.773_org1 or 226186.12.peg.1000_org1 or 226186.12.peg.1009_org1 or 226186.12.peg.1010_org1 or 226186.12.peg.1013_org1 or 226186.12.peg.1664_org1 or 226186.12.peg.1815_org1 or (226186.12.peg.2254_org1 and 226186.12.peg.2255_org1) or 226186.12.peg.2721_org1 or 226186.12.peg.2969_org1 or 226186.12.peg.3019_org1 or 226186.12.peg.3153_org1 or 226186.12.peg.3177_org1 or 226186.12.peg.3241_org1 or 226186.12.peg.3359_org1 or 226186.12.peg.3360_org1 or 226186.12.peg.3407_org1 or 226186.12.peg.3577_org1 or 226186.12.peg.3714_org1 or 226186.12.peg.4112_org1 or 226186.12.peg.4218_org1 or 226186.12.peg.4219_org1 or 226186.12.peg.4223_org1 or 226186.12.peg.4227_org1 or 226186.12.peg.4248_org1 or 226186.12.peg.4312_org1 or 226186.12.peg.4748_org1 or 226186.12.peg.4765_org1.
- released mucin-type O-glycan No 61 + H2O => released mucin-type O-glycan No 58 + L-fucose in the e org1. Alpha-L-fucosidase, mucin-type O-glycans, extracellular, encoded by 226186.12.peg.1663_org1 or 226186.12.peg.1891_org1 or 226186.12.peg.2256_org1 or 226186.12.peg.3020_org1 or 226186.12.peg.3725_org1 or 226186.12.peg.3861_org1 or 226186.12.peg.4021_org1 or 226186.12.peg.4203_org1 or 226186.12.peg.4792_org1.
- released mucin-type O-glycan No 59 + H2O => released mucin-type O-glycan No 127 + N-acetylneuraminate in the e org1. Sialidase, mucin-type O-glycans, extracellular, encoded by 226186.12.peg.455_org1 or 226186.12.peg.2798_org1 or 226186.12.peg.3667_org1.
- released mucin-type O-glycan No 127 + H2O => released mucin-type O-glycan No 132 + L-fucose in the e org1. Alpha-L-fucosidase, mucin-type O-glycans, extracellular, encoded by 226186.12.peg.1663_org1 or 226186.12.peg.1891_org1 or 226186.12.peg.2256_org1 or 226186.12.peg.3020_org1 or 226186.12.peg.3725_org1 or 226186.12.peg.3861_org1 or 226186.12.peg.4021_org1 or 226186.12.peg.4203_org1 or 226186.12.peg.4792_org1.
- released mucin-type O-glycan No 127 + H2O => released mucin-type O-glycan No 61 + N-acetylneuraminate in the e org1. Sialidase, mucin-type O-glycans, extracellular, encoded by 226186.12.peg.455_org1 or 226186.12.peg.2798_org1 or 226186.12.peg.3667_org1.
- released mucin-type O-glycan No 60 + H2O => released mucin-type O-glycan No 128 + N-acetylneuraminate in the e org1. Sialidase, mucin-type O-glycans, extracellular, encoded by 226186.12.peg.455_org1 or 226186.12.peg.2798_org1 or 226186.12.peg.3667_org1.
- released mucin-type O-glycan No 128 + H2O => released mucin-type O-glycan No 130 + L-fucose in the e org1. Alpha-L-fucosidase, mucin-type O-glycans, extracellular, encoded by 226186.12.peg.1663_org1 or 226186.12.peg.1891_org1 or 226186.12.peg.2256_org1 or 226186.12.peg.3020_org1 or 226186.12.peg.3725_org1 or 226186.12.peg.3861_org1 or 226186.12.peg.4021_org1 or 226186.12.peg.4203_org1 or 226186.12.peg.4792_org1.
- released mucin-type O-glycan No 128 + H2O => released mucin-type O-glycan No 62 + N-acetylneuraminate in the e org1. Sialidase, mucin-type O-glycans, extracellular, encoded by 226186.12.peg.455_org1 or 226186.12.peg.2798_org1 or 226186.12.peg.3667_org1.
- released mucin-type O-glycan No 62 + H2O => released mucin-type O-glycan No 57 + L-fucose in the e org1. Alpha-L-fucosidase, mucin-type O-glycans, extracellular, encoded by 226186.12.peg.1663_org1 or 226186.12.peg.1891_org1 or 226186.12.peg.2256_org1 or 226186.12.peg.3020_org1 or 226186.12.peg.3725_org1 or 226186.12.peg.3861_org1 or 226186.12.peg.4021_org1 or 226186.12.peg.4203_org1 or 226186.12.peg.4792_org1.
- released mucin-type O-glycan No 60 + H2O => released mucin-type O-glycan No 129 + N-acetylneuraminate in the e org1. Sialidase, mucin-type O-glycans, extracellular, encoded by 226186.12.peg.455_org1 or 226186.12.peg.2798_org1 or 226186.12.peg.3667_org1.
- released mucin-type O-glycan No 129 + H2O => released mucin-type O-glycan No 131 + L-fucose in the e org1. Alpha-L-fucosidase, mucin-type O-glycans, extracellular, encoded by 226186.12.peg.1663_org1 or 226186.12.peg.1891_org1 or 226186.12.peg.2256_org1 or 226186.12.peg.3020_org1 or 226186.12.peg.3725_org1 or 226186.12.peg.3861_org1 or 226186.12.peg.4021_org1 or 226186.12.peg.4203_org1 or 226186.12.peg.4792_org1.
- released mucin-type O-glycan No 129 + H2O => released mucin-type O-glycan No 62 + N-acetylneuraminate in the e org1. Sialidase, mucin-type O-glycans, extracellular, encoded by 226186.12.peg.455_org1 or 226186.12.peg.2798_org1 or 226186.12.peg.3667_org1.
- released mucin-type O-glycan No 63 + H2O => released mucin-type O-glycan No 118 + N-acetylneuraminate in the e org1. Sialidase, mucin-type O-glycans, extracellular, encoded by 226186.12.peg.455_org1 or 226186.12.peg.2798_org1 or 226186.12.peg.3667_org1.
- released mucin-type O-glycan No 118 + H2O => released mucin-type O-glycan No 120 + L-fucose in the e org1. Alpha-L-fucosidase, mucin-type O-glycans, extracellular, encoded by 226186.12.peg.1663_org1 or 226186.12.peg.1891_org1 or 226186.12.peg.2256_org1 or 226186.12.peg.3020_org1 or 226186.12.peg.3725_org1 or 226186.12.peg.3861_org1 or 226186.12.peg.4021_org1 or 226186.12.peg.4203_org1 or 226186.12.peg.4792_org1.
- released mucin-type O-glycan No 118 + H2O => released mucin-type O-glycan No 108 + N-acetylneuraminate in the e org1. Sialidase, mucin-type O-glycans, extracellular, encoded by 226186.12.peg.455_org1 or 226186.12.peg.2798_org1 or 226186.12.peg.3667_org1.
- released mucin-type O-glycan No 108 + H2O => released mucin-type O-glycan No 14 + L-fucose in the e org1. Alpha-L-fucosidase, mucin-type O-glycans, extracellular, encoded by 226186.12.peg.1663_org1 or 226186.12.peg.1891_org1 or 226186.12.peg.2256_org1 or 226186.12.peg.3020_org1 or 226186.12.peg.3725_org1 or 226186.12.peg.3861_org1 or 226186.12.peg.4021_org1 or 226186.12.peg.4203_org1 or 226186.12.peg.4792_org1.
- released mucin-type O-glycan No 63 + H2O => released mucin-type O-glycan No 119 + N-acetylneuraminate in the e org1. Sialidase, mucin-type O-glycans, extracellular, encoded by 226186.12.peg.455_org1 or 226186.12.peg.2798_org1 or 226186.12.peg.3667_org1.
- released mucin-type O-glycan No 119 + H2O => released mucin-type O-glycan No 4 + L-fucose in the e org1. Alpha-L-fucosidase, mucin-type O-glycans, extracellular, encoded by 226186.12.peg.1663_org1 or 226186.12.peg.1891_org1 or 226186.12.peg.2256_org1 or 226186.12.peg.3020_org1 or 226186.12.peg.3725_org1 or 226186.12.peg.3861_org1 or 226186.12.peg.4021_org1 or 226186.12.peg.4203_org1 or 226186.12.peg.4792_org1.
- released mucin-type O-glycan No 119 + H2O => released mucin-type O-glycan No 108 + N-acetylneuraminate in the e org1. Sialidase, mucin-type O-glycans, extracellular, encoded by 226186.12.peg.455_org1 or 226186.12.peg.2798_org1 or 226186.12.peg.3667_org1.
- released mucin-type O-glycan No 67 + H2O => released mucin-type O-glycan No 64 + N-acetylneuraminate in the e org1. Sialidase, mucin-type O-glycans, extracellular, encoded by 226186.12.peg.455_org1 or 226186.12.peg.2798_org1 or 226186.12.peg.3667_org1.
- released mucin-type O-glycan No 64 + H2O => released mucin-type O-glycan No 176 + D-Galactose in the e org1. Beta-galactosidase, mucin-type O-glycans, extracellular, encoded by 226186.12.peg.289_org1 or 226186.12.peg.461_org1 or 226186.12.peg.773_org1 or 226186.12.peg.1000_org1 or 226186.12.peg.1009_org1 or 226186.12.peg.1010_org1 or 226186.12.peg.1013_org1 or 226186.12.peg.1664_org1 or 226186.12.peg.1815_org1 or (226186.12.peg.2254_org1 and 226186.12.peg.2255_org1) or 226186.12.peg.2721_org1 or 226186.12.peg.2969_org1 or 226186.12.peg.3019_org1 or 226186.12.peg.3153_org1 or 226186.12.peg.3177_org1 or 226186.12.peg.3241_org1 or 226186.12.peg.3359_org1 or 226186.12.peg.3360_org1 or 226186.12.peg.3407_org1 or 226186.12.peg.3577_org1 or 226186.12.peg.3714_org1 or 226186.12.peg.4112_org1 or 226186.12.peg.4218_org1 or 226186.12.peg.4219_org1 or 226186.12.peg.4223_org1 or 226186.12.peg.4227_org1 or 226186.12.peg.4248_org1 or 226186.12.peg.4312_org1 or 226186.12.peg.4748_org1 or 226186.12.peg.4765_org1.

Subsystem: Mucin O-glycan degradation